One subsystem of AGORA2 Acinetobacter radioresistens SK82, a genome-scale metabolic model of Acinetobacter radioresistens SK82, version 2.01: 14 reactions and 30 genes.

- Acetoacetyl-CoA + Acetate ⇌ Acetoacetate + Acetyl-CoA in the cytosol. Acetyl-CoA:acetoacetyl-CoA transferase, reversible (EC 2.8.3.8), encoded by ACIRA0001_RS08980 and unknown gene.
- (R)-Acetoin + CoA + NAD+ ⇌ Acetaldehyde + Acetyl-CoA + H+ + NADH in the cytosol. acetoin dehydrogenase complex (EC 2.3.1.190), encoded by ACIRA0001_RS11910 and ACIRA0001_RS11895 and ACIRA0001_RS11905 and ACIRA0001_RS11900.
- Acetate + Butanoyl-CoA ⇌ Acetyl-CoA + Butyrate in the cytosol. Acetyl-CoA:butyrate-CoA transferase, reversible (EC 2.8.3.8), encoded by ACIRA0001_RS08980 and unknown gene.
- H+ + trans-Hex-2-enoyl-CoA + NADH ⇌ Hexanoyl-CoA (n-C6:0CoA) + NAD+ in the cytosol. acyl-CoA dehydrogenase (hexanoyl-CoA) (EC 1.3.8.1), encoded by ACIRA0001_RS08555 or ACIRA0001_RS13150 or ACIRA0001_RS05015 or ACIRA0001_RS09355 or ACIRA0001_RS03455 or ACIRA0001_RS14700.
- R R 2 3 Butanediol + NAD+ ⇌ (R)-Acetoin + H+ + NADH in the cytosol. R R butanediol dehydrogenase (EC 1.1.1.4), encoded by ACIRA0001_RS11890.
- FAD + glutaryl-CoA(5-) + H+ → crotonoyl-CoA(4-) + CO2 + FADH2 in the cytosol. glutaryl-CoA dehydrogenase (EC 1.3.8.6), encoded by ACIRA0001_RS11830.
- crotonoyl-CoA(4-) + H+ + NADH ⇌ Butanoyl-CoA + NAD+ in the cytosol. acyl-CoA dehydrogenase (butanoyl-CoA) (EC 1.3.8.1), encoded by (ACIRA0001_RS08555 or ACIRA0001_RS09355 or ACIRA0001_RS05015 or ACIRA0001_RS13150 or ACIRA0001_RS03455 or ACIRA0001_RS14700) or (ACIRA0001_RS03215 or ACIRA0001_RS03480 or ACIRA0001_RS03435 or WP_005014789.1 or ACIRA0001_RS07305).
- Butanoyl-CoA + FAD → crotonoyl-CoA(4-) + FADH2 in the cytosol. acyl-CoA dehydrogenase (butanoyl-CoA), encoded by ACIRA0001_RS03515 or WP_005016014.1.
- Hydroxymethylglutaryl-CoA → Acetoacetate + Acetyl-CoA in the cytosol. Hydroxymethylglutaryl-CoA lyase (EC 4.1.3.4), encoded by WP_005016028.1 or ACIRA0001_RS03495.
- Acetoacetyl-CoA + H+ + NADPH → (S)-3-hydroxybutanoyl-CoA(4-) + NADP+ in the cytosol. acetoacetyl-CoA reductase reversible, encoded by (DOM24_RS03900 or ACIRA0001_RS13040 or ACIRA0001_RS02105) or (DOM24_RS03900 or ACIRA0001_RS13040 or ACIRA0001_RS02105).
- (S)-3-hydroxybutanoyl-CoA(4-) ⇌ (R)-3-hydroxybutanoyl-CoA(4-) in the cytosol. (S)-3-Hydroxybutanoyl-coa[c] 3-epimerase (EC 5.1.2.3), encoded by (ACIRA0001_RS15760 or ACIRA0001_RS07780) or (ACIRA0001_RS07780 or ACIRA0001_RS15760).
- (S,S)-2,3-Butanediol + NAD+ ⇌ (S)-Acetoin + H+ + NADH in the cytosol. (S,S)-Butane-2,3-diol:NAD+ oxidoreductase (EC 1.1.1.76), encoded by ACIRA0001_RS11890 or ACIRA0001_RS11885.
- H2O + NAD+ + Succinic semialdehyde ⇌ 2 H+ + NADH + Succinate in the cytosol. succinate-semialdehyde dehydrogenase (NAD), reversible (EC 1.2.1.16, 1.2.1.24), encoded by ACIRA0001_RS12440 or WP_005014262.1.
- H2O + NADP+ + Succinic semialdehyde ⇌ 2 H+ + NADPH + Succinate in the cytosol. succinate-semialdehyde dehydrogenase (NADP), reversible (EC 1.2.1.16), encoded by ACIRA0001_RS12440.

Genes: ACIRA0001_RS15760, ACIRA0001_RS07780, ACIRA0001_RS08980, ACIRA0001_RS08555, ACIRA0001_RS09355, ACIRA0001_RS05015, ACIRA0001_RS13150, ACIRA0001_RS03455, ACIRA0001_RS14700, ACIRA0001_RS03215, ACIRA0001_RS03480, ACIRA0001_RS03435, WP_005014789.1, ACIRA0001_RS07305, ACIRA0001_RS03515, WP_005016014.1, ACIRA0001_RS11910, ACIRA0001_RS11895, ACIRA0001_RS11905, ACIRA0001_RS11900, ACIRA0001_RS11890, ACIRA0001_RS11830, WP_005016028.1, ACIRA0001_RS03495, DOM24_RS03900, ACIRA0001_RS13040, ACIRA0001_RS02105, ACIRA0001_RS11885, ACIRA0001_RS12440, WP_005014262.1

Subsystem: Butanoate metabolism